AGORA2 Bacillus cereus VDM053: Purine synthesis
Organism: Bacillus cereus VDM053
11 reactions and 12 genes.

reaction | equation | compartment | EC | gene rule | PMID
adenylsuccinate lyase | N6-(1,2-Dicarboxyethyl)-AMP ⇌ AMP + Fumarate | cytosol | 4.3.2.2 | (WP_000610751.1 or IKQ_RS01120) or (WP_000610751.1 or IKQ_RS01120) | -
adenylosuccinate lyase | (S)-2-[5-Amino-1-(5-phospho-D-ribosyl)imidazole-4-carboxamido]succinate ⇌ 5-Amino-1-(5-Phospho-D-ribosyl)imidazole-4-carboxamide + Fumarate | cytosol | 4.3.2.2 | (WP_000610751.1 or IKQ_RS01120) or (IKQ_RS01120 or WP_000610751.1) | -
Phosphoribosylaminoimidazolecarboxamide Formyltransferase | 10-Formyltetrahydrofolate + 5-Amino-1-(5-Phospho-D-ribosyl)imidazole-4-carboxamide ⇌ 5-Formamido-1-(5-phospho-D-ribosyl)imidazole-4-carboxamide + 5,6,7,8-Tetrahydrofolate | cytosol | 2.1.2.3 | 1053249.3.204_12.peg | -
IMP Cyclohydrolase | H2O + IMP ⇌ 5-Formamido-1-(5-phospho-D-ribosyl)imidazole-4-carboxamide | cytosol | 2.1.2.3, 3.5.4.10 | 1053249.3.204_12.peg | -
Glutamine Phosphoribosyldiphosphate Amidotransferase | L-glutamine + H2O + 5-Phospho-alpha-D-ribose 1-diphosphate → L-glutamate + Diphosphate + 5-Phospho-beta-D-ribosylamine | cytosol | 2.4.2.14 | 1053249.3.201.peg | -
phosphoribosylglycinamide synthetase | ATP + Glycine + 5-Phospho-beta-D-ribosylamine → ADP + N1-(5-Phospho-D-ribosyl)glycinamide + H+ + phosphate | cytosol | 6.3.4.13 | 1053249.3.205.peg | -
phosphoribosylglycinamide formyltransferase, irreversible | 10-Formyltetrahydrofolate + N1-(5-Phospho-D-ribosyl)glycinamide → N2-Formyl-N1-(5-phospho-D-ribosyl)glycinamide + H+ + 5,6,7,8-Tetrahydrofolate | cytosol | 2.1.2.2 | 1053249.3.203_3.peg | -
Phosphoribosylformylglycinamidine Synthase | ATP + N2-Formyl-N1-(5-phospho-D-ribosyl)glycinamide + L-glutamine + H2O → ADP + 2-(Formamido)-N1-(5-phospho-D-ribosyl)acetamidine + L-glutamate + H+ + phosphate | cytosol | 6.3.5.3 | 1053249.3.198_7.peg or 1053249.3.199_6.peg or 1053249.3.200_5.peg | -
phosphoribosylaminoimidazole synthase | ATP + 2-(Formamido)-N1-(5-phospho-D-ribosyl)acetamidine → ADP + 5-amino-1-(5-phospho-D-ribosyl)imidazole + 2 H+ + phosphate | cytosol | 6.3.3.1 | 1053249.3.202_8.peg | -
Phosphoribosylaminoimidazole carboxylase | 5-amino-1-(5-phospho-D-ribosyl)imidazole + ATP + Bicarbonate → 5-amino-1-(5-phospho-D-ribosyl)imidazole-4-carboxylate + ADP + H+ + phosphate | cytosol | 4.1.1.21 | 1053249.3.195_9.peg | -
phosphoribosylaminoimidazolesuccinocarboxamide synthase | 5-amino-1-(5-phospho-D-ribosyl)imidazole-4-carboxylate + L-aspartate + ATP → (S)-2-[5-Amino-1-(5-phospho-D-ribosyl)imidazole-4-carboxamido]succinate + ADP + H+ + phosphate | cytosol | 6.3.2.6 | 1053249.3.197_10.peg | -